47839.7 (emmamglass/ProbioticsAndWomensHealth): Porphyrin and chlorophyll metabolism
Organism: Mycobacterium triplex
50 reactions and 71 genes.
The model file names no subsystems; reactions are grouped by the subsystem or pathway that their identifiers have in BiGG, VMH, KEGG or MetaCyc, so a group may be only a fragment of its pathway.
Identifiers like kal:KALB_8419 are KEGG genes, often of other species, which seem to stand in for this genome's matching genes.

1. (S)-4-Amino-5-oxopentanoate 4,5-aminomutase (rxn38136_c), EC 5.4.3.8
   L-Glutamate1-semialdehyde <-> 5-Aminolevulinate  (cytosol)
   Genes: kal:KALB_8419 or nah:F5544_08375 or mfj:MFLOJ_27270 or ami:Amir_3134

2. 5-Aminolevulinate hydro-lyase(adding 5-aminolevulinate and (rxn28081_c), EC 4.2.1.24
   2 5-Aminolevulinate -> Porphobilinogen + 2 H2O + H+  (cytosol)
   Genes: mpa:MAP_4005

3. (4-[2-carboxyethyl]-3-[carboxymethyl]pyrrol-2-yl)methyltransferase (hydrolysing) (rxn30743_c), EC 2.5.1.61, 4.3.1.8
   H2O + 4 Porphobilinogen -> 4 NH3 + Hydroxymethylbilane  (cytosol)
   Genes: mshg:MSG_00730

4. Hydroxymethylbilane hydro-lyase(cyclizing) (rxn31104_c), EC 4.2.1.75
   Hydroxymethylbilane <-> H2O + UroporphyrinogenIII  (cytosol)
   Genes: ial:IALB_0540 or mfj:MFLOJ_27420 or mfj:MFLOJ_30440

5. Uroporphyrinogen Methyltransferase (rxn35413_c), EC 2.1.1.107
   UroporphyrinogenIII + 2 S-Adenosyl-L-methionine <-> 2 S-Adenosyl-homocysteine + H+ + Precorrin 2  (cytosol)
   Genes: xce:Xcel_1626 or mfj:MFLOJ_27420 or mfj:MFLOJ_15670 or aab:A4R43_11295

6. S-Adenosyl-L-Methionine:1-Precorrin-6Y C5,15-Methyltransferase (C-12-Decarboxylating) (rxn03491_c), EC 2.1.1.132
   Precorrin 6B + 2 S-Adenosyl-L-methionine <-> Precorrin 8 + CO2 + 2 S-Adenosyl-homocysteine + 2 H+  (cytosol)
   Genes: afo:Afer_0808 or samb:SAM23877_1928 or mfj:MFLOJ_02650

7. S-adenosyl-L-methionine:precorrin-4 C11 methyltransferase (rxn03514_c), EC 2.1.1.133
   Precorrin 4 + S-Adenosyl-L-methionine <-> Precorrin 5 + S-Adenosyl-homocysteine + H+  (cytosol)
   Genes: mfj:MFLOJ_02660

8. Precorrin-4 C11-Methyltransferase (rxn30072_c), EC 2.1.1.133
   Cobalt-precorrin 4 + S-Adenosyl-L-methionine <-> Cobalt-precorrin 5 + S-Adenosyl-homocysteine  (cytosol)
   Genes: mfj:MFLOJ_02660

9. S-Adenosyl-L-methionine:precorrin-3B C17-methyltransferase (rxn03513_c), EC 2.1.1.131
   Precorrin 3B + S-Adenosyl-L-methionine <-> Precorrin 4 + S-Adenosyl-homocysteine + 2 H+  (cytosol)
   Genes: mfj:MFLOJ_02700

10. precorrin-3B C17-methyltransferase (rxn04047_c), EC 2.1.1.131
   Cobalt-precorrin 3 + S-Adenosyl-L-methionine <-> Cobalt-precorrin 4 + S-Adenosyl-homocysteine + H+  (cytosol)
   Genes: mfj:MFLOJ_02700

11. S-Adenosyl-L-methionine:precorrin-4 C20-methyltransferase (rxn02775_c), EC 2.1.1.130
   S-Adenosyl-L-methionine + Precorrin 2 <-> Precorrin 3A + S-Adenosyl-homocysteine + H+  (cytosol)
   Genes: mfj:MFLOJ_02700

12. S-adenosyl-L-methionine:cobalt-factor-II C20-methyltransferase (rxn14270_c), EC 2.1.1.151
   S-Adenosyl-L-methionine + Cobalt-precorrin 2 <-> Cobalt-factor III + S-Adenosyl-homocysteine + H+  (cytosol)
   Genes: mfj:MFLOJ_02700

13. Precorrin 5 <=> Precorrin 6X (rxn03534_c), EC 2.1.1.152
   H2O + S-Adenosyl-L-methionine + Precorrin 5 <-> S-Adenosyl-homocysteine + Acetate + 2 H+ + Precorrin 6A  (cytosol)
   Genes: mfj:MFLOJ_45580 or mbry:B1812_16085

14. S-Adenosyl-L-Methionine:Cobalt-Precorrin-5B (C1)-Methyltransferase (rxn07587_c), EC 2.1.1.195
   Cobalt-precorrin 5B + S-Adenosyl-L-methionine <-> S-Adenosyl-homocysteine + H+ + Cobalt-precorrin 6  (cytosol)
   Genes: pth:PTH_0951

15. Magnesium Protoporphyrin Ix Methyltransferase (rxn38512_c), EC 2.1.1.11
   S-Adenosyl-L-methionine + H+ + Mg-protoporphyrin IX <-> Mg-Protoporphyrin IX 13-monomethyl ester + S-Adenosyl-homocysteine  (cytosol)
   Genes: suam:BOO69_19170 or dsh:Dshi_3538

16. precorrin-6A reductase (rxn04050_c), EC 1.3.1.54
   Cobalt-precorrin 6 + NADPH + 2 H+ <-> Cobalt-precorrin 6B + NADP  (cytosol)
   Genes: mfj:MFLOJ_02670

17. precorrin-6Y:NADP+ oxidoreductase (rxn03492_c), EC 1.3.1.54
   NADP + Precorrin 6B <-> Precorrin 6A + NADPH + H+  (cytosol)
   Genes: mfj:MFLOJ_02670

18. precorrin-3A,NADH:oxygen oxidoreductase (20-hydroxylating) (rxn03532_c), EC 1.14.13.83
   Precorrin 3A + NADH + O2 + 2 H+ <-> Precorrin 3B + H2O + NAD  (cytosol)
   Genes: mfj:MFLOJ_02720

19. Precorrin 8X 11,12-methylmutase (rxn03512_c), EC 5.4.1.2, 5.4.99.61
   3 H+ + Precorrin 8 <-> Hydrogenobyrinate  (cytosol)
   Genes: mfj:MFLOJ_02710

20. rxn06887 (rxn06887_c), EC 6.3.5.9
   Hydrogenobyrinate + 2 H2O + 2 ATP + 2 L-Glutamine <-> Hydrogenobyrinate diamide + 2 ADP + 2 Phosphate + 2 L-Glutamate + 2 H+  (cytosol)
   Genes: mfj:MFLOJ_15680

21. Cobyrinate:L-Glutamine Amido-Ligase (Adp-Forming) (rxn06979_c), EC 6.3.5.11
   Cobyrinate + 2 H2O + 2 ATP + 2 L-Glutamine <-> Cob(II)yrinate diamide + 2 ADP + 2 Phosphate + 2 L-Glutamate + 2 H+  (cytosol)
   Genes: mfj:MFLOJ_15680

22. adenosylcobyric acid synthase (glutamine-hydrolysing) (rxn03540_c), EC 6.3.5.10
   4 H2O + 4 ATP + 4 L-Glutamine + Adenosyl cobyrinate diamide <-> Adenosylcobyric acid + 4 ADP + 4 Phosphate + 4 L-Glutamate + 4 H+  (cytosol)
   Genes: tfr:BR63_04705 or mfj:MFLOJ_15990

23. Adenosylcobinamide-Phosphate Synthase (rxn24142_c), EC 6.3.1.10
   (R)-1-Aminopropan-2-yl phosphate + Adenosylcobyric acid + ATP <-> Adenosyl cobinamide phosphate + ADP + Phosphate + H+  (cytosol)
   Genes: mfj:MFLOJ_00650

24. rxn04413 (rxn04413_c), EC 2.7.1.156
   GTP + Adenosyl cobinamide <-> GDP + H+ + Adenosyl cobinamide phosphate  (cytosol)
   Genes: fal:FRAAL5138 or mfj:MFLOJ_01110

25. Adenosyl cobinamide phosphate guanyltransferase (rxn03537_c), EC 2.7.7.62
   GTP + Adenosyl cobinamide phosphate <-> Adenosylcobinamide-GDP + PPi  (cytosol)
   Genes: fal:FRAAL5138 or mfj:MFLOJ_01110

26. Cobs (rxn19322_c), EC 2.7.8.26
   Adenosylcobinamide-GDP + alpha-Ribazole <-> Calomide + H+ + GMP  (cytosol)
   Genes: mfj:MFLOJ_01090

27. Atp:Cob(I)Alamin Co-Beta-Adenosyltransferase (rxn08194_c), EC 2.5.1.17
   Cbl + ATP <-> Calomide + Triphosphate  (cytosol)
   Genes: mfj:MFLOJ_50090 or mfj:MFLOJ_15690

28. ATP:cobinamide Cobeta-adenosyltransferase (rxn05029_c), EC 2.5.1.17
   Cobinamide + ATP <-> Triphosphate + Adenosyl cobinamide  (cytosol)
   Genes: mfj:MFLOJ_50090 or mfj:MFLOJ_15690

29. ATP:cob(I)yrinic acid-a,c-diamide Cobeta-adenosyltransferase (rxn03535_c), EC 2.5.1.17
   Cob(I)yrinate diamide + ATP <-> Adenosyl cobyrinate diamide + Triphosphate  (cytosol)
   Genes: mfj:MFLOJ_50090 or mfj:MFLOJ_15690

30. adenosylcobyric acid:(R)-1-aminopropan-2-ol ligase (ADP-forming) (rxn05054_c), EC 6.3.1.10
   1-Aminopropan-2-ol + ATP + Adenosylcobyric acid <-> ADP + Phosphate + H+ + Adenosyl cobinamide  (cytosol)
   Genes: mfj:MFLOJ_00650

31. Adenosyl cobinamide kinase (rxn03536_c), EC 2.7.1.156
   Adenosyl cobinamide + ATP <-> Adenosyl cobinamide phosphate + ADP + H+  (cytosol)
   Genes: fal:FRAAL5138 or mfj:MFLOJ_01110

32. Hydrogenobyrinic-Acid-A,C-Diamide:Cobalt Cobalt-Ligase (Adp-Forming) (rxn10476_c), EC 6.6.1.2
   H2O + ATP + Co2+ + Hydrogenobyrinate diamide <-> ADP + Phosphate + 5 H+ + Cob(II)yrinate diamide  (cytosol)
   Genes: mfj:MFLOJ_02750

33. S-Adenosyl-L-methionine:uroporphyrin-III C-methyltransferase (rxn02774_c), EC 1.3.1.76
   Precorrin 2 + NAD <-> NADH + 2 H+ + Sirohydrochlorin  (cytosol)
   Genes: xce:Xcel_1626 or mfj:MFLOJ_15670 or aab:A4R43_11295

34. Anaerobic Cobalt Chelatase (rxn37661_c), EC 4.99.1.3
   Co2+ + Sirohydrochlorin <-> Cobalt-precorrin 2 + 2 H+  (cytosol)
   Genes: kal:KALB_1452 or sci:B446_09660

35. Sirohydrochlorin Ferrochelatase (rxn28987_c), EC 4.99.1.4
   Fe2+ + Sirohydrochlorin <-> Siroheme + 2 H+  (cytosol)
   Genes: xce:Xcel_1626 or mfj:MFLOJ_15670 or aab:A4R43_11295

36. Uroporphyrinogen Iii Decarboxylase (rxn27432_c), EC 4.1.1.37
   4 H+ + UroporphyrinogenIII -> CoproporphyrinogenIII + 4 CO2  (cytosol)
   Genes: mfj:MFLOJ_13990

37. Coproporphyrinogen-Iii:S-Adenosyl-L-Methionine Oxidoreductase(Decarboxylating) (rxn32318_c), EC 1.3.98.3, 1.3.99.22
   2 S-Adenosyl-L-methionine + CoproporphyrinogenIII <-> 2 CO2 + 2 L-Methionine + ProtoporphyrinogenIX + 2 5'-Deoxyadenosine  (cytosol)
   Genes: sti:Sthe_2394

38. Protoporphyrinogen Oxidase (Ppox) (rxn31241_c), EC 1.3.3.4
   2 ProtoporphyrinogenIX + 3 O2 <-> 6 H2O + 2 Protoporphyrin  (cytosol)
   Genes: mfj:MFLOJ_56100 or mfj:MFLOJ_13980 or lxx:Lxx01060 or mfj:MFLOJ_56310 or mfj:MFLOJ_57370 or mfj:MFLOJ_56150 or mfj:MFLOJ_57510 or mfj:MFLOJ_55990 or mfj:MFLOJ_56330 or mfj:MFLOJ_56560 or stsi:A4E84_30955

39. Magnesium-protoporphyrin IX chelatase (rxn38539_c), EC 6.6.1.1
   Mg + Protoporphyrin + H2O + ATP <-> Mg-protoporphyrin IX + ADP + Phosphate + 3 H+  (cytosol)
   Genes: mfj:MFLOJ_15700 or hnv:DDQ68_09685 or mfj:MFLOJ_45760 or mka:MK0192 or mtuh:I917_06755

40. FCLT (rxn30378_c), EC 4.99.1.1
   Protoporphyrin + Fe2+ <-> Heme + 2 H+  (cytosol)
   Genes: pra:PALO_09020 or mfj:MFLOJ_11040

41. Heme O Biosynthesis (rxn38143_c), EC 2.5.1.-
   Heme + Farnesyldiphosphate + H2O <-> hemeO + PPi + H+  (cytosol)
   Genes: mfj:MFLOJ_11380

42. Ferroxidase, Iron Ii:Oxygen Oxidoreductase (rxn31826_c), EC 1.16.3.1
   O2 + 4 H+ + 4 Fe2+ <-> 4 fe3 + 2 H2O  (cytosol)
   Genes: mfj:MFLOJ_36170 or mshg:MSG_02661 or mfj:MFLOJ_43070

43. RXN-5285 (rxn28309_c), EC 1.3.1.33
   Divinylprotochlorophyllide + NADPH + H+ <-> Divinyl chlorophyllide a + NADP  (cytosol)
   Genes: cgc:Cyagr_2400 or sync:CB0101_07640 or synr:KR49_08330

44. 4VCR (rxn28310_c), EC 1.3.1.75
   NADP + Chlorophyllide <-> NADPH + H+ + Divinyl chlorophyllide a  (cytosol)
   Genes: cte:CT1063

45. Chlorophyllide-a:NADP+ 7,8-oxidoreductase (rxn02716_c), EC 1.3.1.33
   Chlorophyllide + NADP <-> Protochlorophyllide + NADPH + H+  (cytosol)
   Genes: cgc:Cyagr_2400 or sync:CB0101_07640 or synr:KR49_08330

46. chlorophyllide-a:NADP+ oxidoreductase (rxn04705_c), EC 1.3.1.75
   NADPH + H+ + Divinylprotochlorophyllide <-> NADP + Protochlorophyllide  (cytosol)
   Genes: cte:CT1063

47. RXN-10642 (rxn35415_c), EC 4.1.1.37
   UroporphyrinogenI + 4 H+ -> CoproporphyrinogenI + 4 CO2  (cytosol)
   Genes: mfj:MFLOJ_13990

48. CobT (rxn38087_c), EC 2.4.2.21
   Dimethylbenzimidazole + Nicotinate ribonucleotide <-> H+ + Niacin + alpha-Ribazole 5'-phosphate  (cytosol)
   Genes: bpsa:BBU_1201 or mfj:MFLOJ_01100

49. alpha-ribazole 5-phosphate phosphatase (rxn03150_c), EC 3.1.3.73
   alpha-Ribazole 5'-phosphate + H2O -> alpha-Ribazole + Phosphate  (cytosol)
   Genes: mid:MIP_07095 or caz:CARG_06955 or mfj:MFLOJ_00740 or tsm:ASU32_15100

50. precorrin-8X methylmutase (rxn04052_c), EC 5.4.1.2, 5.4.99.60
   Cobalt-precorrin 8 <-> H+ + Cobyrinate  (cytosol)
   Genes: mfj:MFLOJ_02710

Genes: kal:KALB_1452, sci:B446_09660, kal:KALB_8419, nah:F5544_08375, mfj:MFLOJ_27270, ami:Amir_3134, mfj:MFLOJ_15700, hnv:DDQ68_09685, mfj:MFLOJ_45760, mka:MK0192, mtuh:I917_06755, xce:Xcel_1626, mfj:MFLOJ_15670, aab:A4R43_11295, mfj:MFLOJ_27420, mfj:MFLOJ_56100, mfj:MFLOJ_13980, lxx:Lxx01060, mfj:MFLOJ_56310, mfj:MFLOJ_57370, mfj:MFLOJ_56150, mfj:MFLOJ_57510, mfj:MFLOJ_55990, mfj:MFLOJ_56330, mfj:MFLOJ_56560, stsi:A4E84_30955, mfj:MFLOJ_36170, mshg:MSG_02661, mfj:MFLOJ_43070, afo:Afer_0808, samb:SAM23877_1928, mfj:MFLOJ_02650, mfj:MFLOJ_11380, cgc:Cyagr_2400, sync:CB0101_07640, synr:KR49_08330, mfj:MFLOJ_02660, mfj:MFLOJ_02720, ial:IALB_0540, mfj:MFLOJ_30440, mfj:MFLOJ_13990, cte:CT1063, mid:MIP_07095, caz:CARG_06955, mfj:MFLOJ_00740, tsm:ASU32_15100, mfj:MFLOJ_02700, mfj:MFLOJ_01090, bpsa:BBU_1201, mfj:MFLOJ_01100, mfj:MFLOJ_02670, pra:PALO_09020, mfj:MFLOJ_11040, mfj:MFLOJ_50090, mfj:MFLOJ_15690, mfj:MFLOJ_00650, mpa:MAP_4005, mfj:MFLOJ_15680, tfr:BR63_04705, mfj:MFLOJ_15990, mfj:MFLOJ_45580, mbry:B1812_16085, fal:FRAAL5138, mfj:MFLOJ_01110, mfj:MFLOJ_02750, mfj:MFLOJ_02710, pth:PTH_0951, mshg:MSG_00730, sti:Sthe_2394, suam:BOO69_19170, dsh:Dshi_3538